Transport [c, mm] in Saccharomyces cerevisiae S288C
Subsystem of Model Exported from COBRA Toolbox (hongzhonglu/yeast_GEM_multi_omics_analysis), a genome-scale metabolic model of Saccharomyces cerevisiae S288C. It holds 15 reactions and 1 gene.

reaction | equation | compartment | EC | gene rule | PMID
r_3668: H2O transport, cytoplasm-mitochondrial membrane | H2O (s_0803) <=> H2O (s_3226) | cytoplasm | - | - | -
r_3669: carbon dioxide transport, cytoplasm-mitochondrial membrane | CO2 (s_0456) <=> CO2 (s_3129) | cytoplasm | - | - | -
r_3670: palmitoleoyl-CoA transport, cytoplasm-mitochondrial membrane | palmitoleoyl-CoA(4-) (s_2877) <=> palmitoleoyl-CoA(4-) (s_3320) | cytoplasm | - | - | -
r_3671: oleoyl-CoA transport, cytoplasm-mitochondrial membrane | oleoyl-CoA (s_1262) <=> oleoyl-CoA (s_3322) | cytoplasm | - | - | -
r_3672: diglyceride (1-16:0, 2-16:1) transport, mitochondrial membrane-cytoplasm | diglyceride (1-16:0, 2-16:1) (s_3521) <=> diglyceride (1-16:0, 2-16:1) (s_3497) | cytoplasm | - | - | -
r_3673: diglyceride (1-16:1, 2-16:1) transport, mitochondrial membrane-cytoplasm | diglyceride (1-16:1, 2-16:1) (s_3522) <=> diglyceride (1-16:1, 2-16:1) (s_3500) | cytoplasm | - | - | -
r_3674: diglyceride (1-18:0, 2-16:1) transport, mitochondrial membrane-cytoplasm | diglyceride (1-18:0, 2-16:1) (s_3523) <=> diglyceride (1-18:0, 2-16:1) (s_3502) | cytoplasm | - | - | -
r_3675: diglyceride (1-18:1, 2-16:1) transport, mitochondrial membrane-cytoplasm | diglyceride (1-18:1, 2-16:1) (s_3524) <=> diglyceride (1-18:1, 2-16:1) (s_3504) | cytoplasm | - | - | -
r_3676: diglyceride (1-16:0, 2-18:1) transport, mitochondrial membrane-cytoplasm | diglyceride (1-16:0, 2-18:1) (s_3525) <=> diglyceride (1-16:0, 2-18:1) (s_3506) | cytoplasm | - | - | -
r_3677: diglyceride (1-16:1, 2-18:1) transport, mitochondrial membrane-cytoplasm | diglyceride (1-16:1, 2-18:1) (s_3526) <=> diglyceride (1-16:1, 2-18:1) (s_3508) | cytoplasm | - | - | -
r_3678: palmitate transport, mitochondrial membrane-cytoplasm | palmitate (s_3271) <=> palmitate (s_1286) | cytoplasm | - | - | -
r_3679: stearate transport, mitochondrial membrane-cytoplasm | stearate (s_3277) <=> stearate (s_1449) | cytoplasm | - | - | -
r_3680: coenzyme A transport, mitochondrial membrane-cytoplasm | CoA (s_3321) <=> CoA (s_0529) | cytoplasm | - | LEU5 | -
r_4060: phosphatidylglycerol transport | phosphatidylglycerol backbone (s_3736) => phosphatidylglycerol backbone (s_3737) | cytoplasm | - | - | -
r_4061: cardiolipin transport | cardiolipin backbone (s_3738) => cardiolipin backbone (s_3739) | cytoplasm | - | - | -